# Biosynthesis of secondary metabolites - Candidatus Koribacter versatilis (part 3 of 3)
KEGG pathway aba01110
Organism: Candidatus Koribacter versatilis (Prokaryotes > Bacteria > Acidobacteriota > Korobacter)
Derived from the reference map by orthology, which does not show that the pathway is active here.

[Further reactions]
  L-Glutamate 5-semialdehyde <=> L-Glutamyl 5-phosphate. L-Glutamate 5-semialdehyde + Orthophosphate + NADP+ <=> L-Glutamyl 5-phosphate + NADPH + H+ (R03313, EC 1.2.1.41). Catalysed by glutamate-5-semialdehyde dehydrogenase: Acid345_1268.
  N-Acetyl-L-glutamate 5-semialdehyde <=> N-Acetyl-L-glutamate 5-phosphate. N-Acetyl-L-glutamate 5-semialdehyde + Orthophosphate + NADP+ <=> N-Acetyl-L-glutamate 5-phosphate + NADPH + H+ (R03443, EC 1.2.1.38). Catalysed by N-acetyl-gamma-glutamyl-phosphate reductase: Acid345_4161.
  S-Adenosylmethioninamine + Putrescine <=> Spermidine. S-Adenosylmethioninamine + Putrescine <=> 5'-Methylthioadenosine + Spermidine (R01920, EC 2.5.1.16). Catalysed by spermidine synthase: Acid345_0111.
  sn-Glycerol 3-phosphate <=> Glycerone phosphate. sn-Glycerol 3-phosphate + NAD+ <=> Glycerone phosphate + NADH + H+ (R00842, EC 1.1.1.94). Catalysed by glycerol-3-phosphate dehydrogenase (NAD(P)+): Acid345_2137.
  sn-Glycerol 3-phosphate <=> Glycerone phosphate. sn-Glycerol 3-phosphate + NADP+ <=> Glycerone phosphate + NADPH + H+ (R00844, EC 1.1.1.94). Catalysed by glycerol-3-phosphate dehydrogenase (NAD(P)+): Acid345_2137.
  sn-Glycerol 3-phosphate <=> Glycerone phosphate. sn-Glycerol 3-phosphate + FAD <=> Glycerone phosphate + FADH2 (R00848, EC 1.1.5.3). Catalysed by glycerol-3-phosphate dehydrogenase: Acid345_3314, Acid345_3694.
  sn-Glycerol 3-phosphate <=> 1-Acyl-sn-glycerol 3-phosphate. Acyl phosphate + sn-Glycerol 3-phosphate <=> 1-Acyl-sn-glycerol 3-phosphate + Orthophosphate (R12241, EC 2.3.1.275). Catalysed by acyl phosphate:glycerol-3-phosphate acyltransferase: Acid345_2138.
  D-Ribulose 5-phosphate <=> D-Xylulose 5-phosphate (R01529, EC 5.1.3.1). Catalysed by ribulose-phosphate 3-epimerase: Acid345_0074.
  2-Polyprenyl-6-methoxy-1,4-benzoquinone <=> 2-Polyprenyl-3-methyl-6-methoxy-1,4-benzoquinone. 2-Polyprenyl-6-methoxy-1,4-benzoquinone + S-Adenosyl-L-methionine <=> 2-Polyprenyl-3-methyl-6-methoxy-1,4-benzoquinone + S-Adenosyl-L-homocysteine (R08774). Catalysed by demethylmenaquinone methyltransferase / 2-methoxy-6-polyprenyl-1,4-benzoquinol methylase: Acid345_2248.
  D-Fructose 6-phosphate <=> D-Fructose 1,6-bisphosphate. ATP + D-Fructose 6-phosphate <=> ADP + D-Fructose 1,6-bisphosphate (R00756, EC 2.7.1.11). Catalysed by 6-phosphofructokinase 1: Acid345_3032; ATP-dependent phosphofructokinase / diphosphate-dependent phosphofructokinase: Acid345_1623, Acid345_4086.
  D-Fructose 1,6-bisphosphate <=> Glycerone phosphate + D-Glyceraldehyde 3-phosphate (R01068, EC 4.1.2.13). Catalysed by fructose-bisphosphate aldolase, class II: Acid345_1613.
  D-Glyceraldehyde 3-phosphate <=> Glycerone phosphate (R01015, EC 5.3.1.1). Catalysed by triosephosphate isomerase (TIM): Acid345_2544.
  D-Glyceraldehyde 3-phosphate <=> 3-Phospho-D-glyceroyl phosphate. D-Glyceraldehyde 3-phosphate + Orthophosphate + NAD+ <=> 3-Phospho-D-glyceroyl phosphate + NADH + H+ (R01061, EC 1.2.1.12). Catalysed by glyceraldehyde 3-phosphate dehydrogenase (phosphorylating): Acid345_2541.
  D-Glyceraldehyde 3-phosphate + D-Fructose 6-phosphate <=> D-Erythrose 4-phosphate + D-Xylulose 5-phosphate. D-Fructose 6-phosphate + D-Glyceraldehyde 3-phosphate <=> D-Erythrose 4-phosphate + D-Xylulose 5-phosphate (R01067, EC 2.2.1.1). Catalysed by transketolase: Acid345_2237, Acid345_2808.
  D-Glyceraldehyde 3-phosphate + Sedoheptulose 7-phosphate <=> D-Xylulose 5-phosphate + D-Ribose 5-phosphate. Sedoheptulose 7-phosphate + D-Glyceraldehyde 3-phosphate <=> D-Ribose 5-phosphate + D-Xylulose 5-phosphate (R01641, EC 2.2.1.1). Catalysed by transketolase: Acid345_2237, Acid345_2808.
  D-Ribose 5-phosphate <=> 5-Phospho-alpha-D-ribose 1-diphosphate. ATP + D-Ribose 5-phosphate <=> AMP + 5-Phospho-alpha-D-ribose 1-diphosphate (R01049, EC 2.7.6.1). Catalysed by ribose-phosphate pyrophosphokinase: Acid345_4540.
  D-Ribose 5-phosphate <=> D-Ribulose 5-phosphate (R01056, EC 5.3.1.6). Catalysed by ribose 5-phosphate isomerase B: Acid345_1263, Acid345_2809.
  D-Glyceraldehyde 3-phosphate + Sedoheptulose 7-phosphate <=> D-Erythrose 4-phosphate + D-Fructose 6-phosphate. Sedoheptulose 7-phosphate + D-Glyceraldehyde 3-phosphate <=> D-Erythrose 4-phosphate + D-Fructose 6-phosphate (R08575, EC 2.2.1.2). Catalysed by transaldolase: Acid345_3708; transaldolase / glucose-6-phosphate isomerase: Acid345_2810.
  D-Fructose 6-phosphate <=> D-Fructose 1,6-bisphosphate. D-Fructose 1,6-bisphosphate + H2O <=> D-Fructose 6-phosphate + Orthophosphate (R00762, EC 3.1.3.11). Catalysed by fructose-1,6-bisphosphatase II / sedoheptulose-1,7-bisphosphatase: Acid345_0609.
  D-Fructose 6-phosphate <=> D-Fructose 1,6-bisphosphate. Diphosphate + D-Fructose 6-phosphate <=> Orthophosphate + D-Fructose 1,6-bisphosphate (R00764, EC 2.7.1.90). Catalysed by ATP-dependent phosphofructokinase / diphosphate-dependent phosphofructokinase: Acid345_1623, Acid345_4086.
  2-Oxoadipate <=> Glutaryl-CoA. 2-Oxoadipate + CoA + NAD+ <=> Glutaryl-CoA + CO2 + NADH + H+ (R01933, EC 1.2.1.-). Catalysed by dihydrolipoyl dehydrogenase: Acid345_2790, Acid345_4304.
  Glutaryl-CoA <=> Crotonoyl-CoA. Glutaryl-CoA + Electron-transferring flavoprotein <=> Crotonoyl-CoA + Reduced electron-transferring flavoprotein + CO2 (R02488, EC 1.3.8.6). Catalysed by glutaryl-CoA dehydrogenase: Acid345_0610.
  Indole <=> L-Tryptophan. L-Serine + Indole <=> L-Tryptophan + H2O (R00674, EC 4.2.1.20). Catalysed by tryptophan synthase alpha chain: Acid345_1160; tryptophan synthase beta chain: Acid345_1158.
  S-Adenosyl-L-methionine <=> S-Adenosylmethioninamine. S-Adenosyl-L-methionine + H+ <=> S-Adenosylmethioninamine + CO2 (R00178, EC 4.1.1.50). Catalysed by S-adenosylmethionine decarboxylase: Acid345_0106.
  L-Arginine <=> Urea + L-Ornithine. L-Arginine + H2O <=> L-Ornithine + Urea (R00551, EC 3.5.3.1). Catalysed by arginase: Acid345_2118, Acid345_4596.
  L-Arginine <=> Agmatine. L-Arginine <=> Agmatine + CO2 (R00566, EC 4.1.1.19). Catalysed by arginine decarboxylase: Acid345_1944.
  Agmatine <=> N-Carbamoylputrescine. Agmatine + H2O <=> N-Carbamoylputrescine + Ammonia (R01416, EC 3.5.3.12). Catalysed by agmatine deiminase: Acid345_1939.
  Propanoyl-CoA <=> (S)-Methylmalonyl-CoA. ATP + Propanoyl-CoA + HCO3- <=> ADP + Orthophosphate + (S)-Methylmalonyl-CoA (R01859, EC 6.4.1.3). Catalysed by propionyl-CoA carboxylase beta subunit: Acid345_4697.
  Prephenate <=> 3-(4-Hydroxyphenyl)pyruvate. Prephenate + NAD+ <=> 3-(4-Hydroxyphenyl)pyruvate + CO2 + NADH + H+ (R01728, EC 1.3.1.12). Catalysed by prephenate dehydrogenase: Acid345_1162.
  Isocitrate <=> 2-Oxoglutarate. Isocitrate + NAD+ <=> 2-Oxoglutarate + CO2 + NADH + H+ (R00709, EC 1.1.1.41). Catalysed by isocitrate dehydrogenase (NAD+): Acid345_2964, Acid345_4042.
  Isocitrate <=> Oxalosuccinate. Isocitrate + NADP+ <=> Oxalosuccinate + NADPH + H+ (R01899, EC 1.1.1.42). Catalysed by isocitrate dehydrogenase: Acid345_1950.
  Oxalosuccinate <=> 2-Oxoglutarate. Oxalosuccinate <=> 2-Oxoglutarate + CO2 (R00268, EC 1.1.1.42). Catalysed by isocitrate dehydrogenase: Acid345_1950.
  (S)-Malate <=> Fumarate. (S)-Malate <=> Fumarate + H2O (R01082, EC 4.2.1.2). Catalysed by fumarate hydratase, class I: Acid345_2742.
  alpha-D-Glucose 6-phosphate <=> beta-D-Glucose 6-phosphate (R02739, EC 5.3.1.9). Catalysed by glucose-6-phosphate isomerase, archaeal: Acid345_0652, Acid345_0653; transaldolase / glucose-6-phosphate isomerase: Acid345_2810.
  beta-D-Glucose 6-phosphate <=> D-Glucono-1,5-lactone 6-phosphate. beta-D-Glucose 6-phosphate + NADP+ <=> D-Glucono-1,5-lactone 6-phosphate + NADPH + H+ (R02736, EC 1.1.1.363, 1.1.1.49). Catalysed by glucose-6-phosphate 1-dehydrogenase: Acid345_2812.
  D-Glucono-1,5-lactone 6-phosphate <=> 6-Phospho-D-gluconate. D-Glucono-1,5-lactone 6-phosphate + H2O <=> 6-Phospho-D-gluconate (R02035, EC 3.1.1.31). Catalysed by 6-phosphogluconolactonase: Acid345_2814.
  6-Phospho-D-gluconate <=> D-Ribulose 5-phosphate. 6-Phospho-D-gluconate + NADP+ <=> D-Ribulose 5-phosphate + CO2 + NADPH + H+ (R01528, EC 1.1.1.44). Catalysed by 6-phosphogluconate dehydrogenase: Acid345_2811, Acid345_3709.
  6-Phospho-D-gluconate <=> D-Ribulose 5-phosphate. 6-Phospho-D-gluconate + NAD+ <=> D-Ribulose 5-phosphate + CO2 + NADH + H+ (R10221, EC 1.1.1.343). Catalysed by 6-phosphogluconate dehydrogenase: Acid345_2811, Acid345_3709.
  beta-D-Glucose 6-phosphate <=> D-Glucono-1,5-lactone 6-phosphate. beta-D-Glucose 6-phosphate + NAD+ <=> D-Glucono-1,5-lactone 6-phosphate + NADH + H+ (R10907, EC 1.1.1.363). Catalysed by glucose-6-phosphate 1-dehydrogenase: Acid345_2812.
  alpha-D-Glucose 6-phosphate <=> beta-D-Fructose 6-phosphate (R02740, EC 5.3.1.9). Catalysed by glucose-6-phosphate isomerase, archaeal: Acid345_0652, Acid345_0653; transaldolase / glucose-6-phosphate isomerase: Acid345_2810.
  alpha-D-Glucose 6-phosphate <=> D-Fructose 6-phosphate (R13199, EC 5.3.1.9). Catalysed by glucose-6-phosphate isomerase, archaeal: Acid345_0652, Acid345_0653; transaldolase / glucose-6-phosphate isomerase: Acid345_2810.
  D-Glucose 6-phosphate <=> D-Glucose. ATP + D-Glucose <=> ADP + D-Glucose 6-phosphate (R00299, EC 2.7.1.2). Catalysed by glucokinase: Acid345_0003, Acid345_0282, Acid345_0651, Acid345_2078, Acid345_3865.
  D-Glucono-1,5-lactone <=> D-Gluconic acid. D-Glucono-1,5-lactone + H2O <=> D-Gluconic acid (R01519, EC 3.1.1.17). Catalysed by gluconolactonase: Acid345_0646.
  D-Gluconic acid <=> 6-Phospho-D-gluconate. ATP + D-Gluconic acid <=> ADP + 6-Phospho-D-gluconate (R01737, EC 2.7.1.12). Catalysed by gluconokinase: Acid345_0242.
  D-Glucose 6-phosphate <=> D-Fructose 6-phosphate (R00771, EC 5.3.1.9). Catalysed by glucose-6-phosphate isomerase, archaeal: Acid345_0652, Acid345_0653; transaldolase / glucose-6-phosphate isomerase: Acid345_2810.
  D-Glucose 6-phosphate <=> 1D-myo-Inositol 3-phosphate (R07324, EC 5.5.1.4). Catalysed by myo-inositol-1-phosphate synthase: Acid345_2392.
  1D-myo-Inositol 3-phosphate <=> myo-Inositol. 1D-myo-Inositol 3-phosphate + H2O <=> myo-Inositol + Orthophosphate (R01187, EC 3.1.3.25). Catalysed by myo-inositol-1(or 4)-monophosphatase: Acid345_2060.
  Starch <=> D-Glucose 1-phosphate. Starch + Orthophosphate <=> Amylose + D-Glucose 1-phosphate (R02111, EC 2.4.1.1). Catalysed by glycogen phosphorylase: Acid345_0820, Acid345_3051; 4-alpha-glucanotransferase: Acid345_1486, Acid345_2764.
  Starch <=> Maltose + Dextrin. Starch <=> Dextrin + Maltose (R02112, EC 3.2.1.1). Catalysed by maltose alpha-D-glucosyltransferase / alpha-amylase: Acid345_1485.
  Maltodextrin <=> Maltose. Maltodextrin + H2O <=> Maltose (R11262, EC 3.2.1.1). Catalysed by maltose alpha-D-glucosyltransferase / alpha-amylase: Acid345_1485.
  alpha,alpha-Trehalose <=> D-Glucose. alpha,alpha-Trehalose + H2O <=> 2 D-Glucose (R00010, EC 3.2.1.28). Catalysed by alpha,alpha-trehalase: Acid345_0922.
  L-Homoserine <=> O-Succinyl-L-homoserine. Succinyl-CoA + L-Homoserine <=> CoA + O-Succinyl-L-homoserine (R01777, EC 2.3.1.46). Catalysed by homoserine O-acetyltransferase/O-succinyltransferase: Acid345_2278, Acid345_4498.
  O-Succinyl-L-homoserine <=> Succinate + L-Cystathionine. O-Succinyl-L-homoserine + L-Cysteine <=> L-Cystathionine + Succinate (R03260, EC 2.5.1.48). Catalysed by cystathionine gamma-synthase: Acid345_1913.
  Succinate <=> Succinyl-CoA. ATP + Succinate + CoA <=> ADP + Orthophosphate + Succinyl-CoA (R00405, EC 6.2.1.5). Catalysed by succinyl-CoA synthetase alpha subunit: Acid345_3874; succinyl-CoA synthetase beta subunit: Acid345_3875.
  Succinate <=> Fumarate. Quinone + Succinate <=> Hydroquinone + Fumarate (R02164, EC 1.3.5.1). Catalysed by succinate dehydrogenase flavoprotein subunit: Acid345_1384, Acid345_2571; succinate dehydrogenase iron-sulfur subunit: Acid345_1385, Acid345_2572; succinate dehydrogenase cytochrome b subunit: Acid345_2570.
  L-Threonine <=> Glycine. L-Threonine <=> Glycine + Acetaldehyde (R00751, EC 4.1.2.48). Catalysed by threonine aldolase: Acid345_2367.
  L-Threonine <=> 2-Oxobutanoate. L-Threonine <=> 2-Oxobutanoate + Ammonia (R00996, EC 4.3.1.19). Catalysed by threonine dehydratase: Acid345_0688, Acid345_2084.
  Penicillin <=> 6-Aminopenicillanate. Penicillin + H2O <=> Carboxylate + 6-Aminopenicillanate (R02170, EC 3.5.1.11). Catalysed by penicillin G amidase: Acid345_3370.
  Penicillin <=> Penicilloic acid. Penicillin + H2O <=> Penicilloic acid (R06363, EC 3.5.2.6). Catalysed by beta-lactamase class A: Acid345_1607, Acid345_4151.
  Fe-coproporphyrin III <=> Coproporphyrin III. Fe-coproporphyrin III + 2 H+ <=> Coproporphyrin III + Fe2+ (R11329, EC 4.99.1.9). Catalysed by protoporphyrin/coproporphyrin ferrochelatase: Acid345_0694.
  Aminofructose 6-phosphate <=> Iminoerythrose 4-phosphate. Aminofructose 6-phosphate + D-Ribose 5-phosphate <=> Iminoerythrose 4-phosphate + Sedoheptulose 7-phosphate (R06590, EC 2.2.1.1). Catalysed by transketolase: Acid345_2237, Acid345_2808.
  AMP <=> ADP. ATP + AMP <=> 2 ADP (R00127, EC 2.7.4.3). Catalysed by adenylate kinase: Acid345_1247, Acid345_3213.
  IMP <=> 1-(5'-Phosphoribosyl)-5-formamido-4-imidazolecarboxamide. IMP + H2O <=> 1-(5'-Phosphoribosyl)-5-formamido-4-imidazolecarboxamide (R01127, EC 3.5.4.10). Catalysed by phosphoribosylaminoimidazolecarboxamide formyltransferase / IMP cyclohydrolase: Acid345_4470.
  IMP <=> Xanthosine 5'-phosphate. IMP + NAD+ + H2O <=> Xanthosine 5'-phosphate + NADH + H+ (R01130, EC 1.1.1.205). Catalysed by IMP dehydrogenase: Acid345_1260.
  Xanthosine 5'-phosphate <=> Xanthine. Xanthosine 5'-phosphate + Diphosphate <=> Xanthine + 5-Phospho-alpha-D-ribose 1-diphosphate (R02142, EC 2.4.2.8). Catalysed by hypoxanthine phosphoribosyltransferase: Acid345_0063, Acid345_3058.
  Xanthosine <=> Xanthine. Xanthosine + Orthophosphate <=> Xanthine + alpha-D-Ribose 1-phosphate (R02297, EC 2.4.2.1). Catalysed by purine-nucleoside phosphorylase: Acid345_3055.
  L-Asparagine <=> L-Aspartate. ATP + L-Aspartate + Ammonia <=> AMP + Diphosphate + L-Asparagine (R00483, EC 6.3.1.1). Catalysed by aspartate--ammonia ligase: Acid345_0576.
  L-Asparagine <=> L-Aspartate. L-Asparagine + H2O <=> L-Aspartate + Ammonia (R00485, EC 3.5.1.1). Catalysed by L-asparaginase / beta-aspartyl-peptidase: Acid345_0550.
  Sulfate <=> Adenylyl sulfate. ATP + Sulfate <=> Diphosphate + Adenylyl sulfate (R00529, EC 2.7.7.4). Catalysed by sulfate adenylyltransferase subunit 1: Acid345_0829; sulfate adenylyltransferase subunit 2: Acid345_0828.
  N-Acetylornithine <=> L-Ornithine. N-Acetylornithine + H2O <=> Acetate + L-Ornithine (R00669, EC 3.5.1.16). Catalysed by acetylornithine deacetylase: Acid345_1040.
  (S)-Lactate <=> Pyruvate. (S)-Lactate + NAD+ <=> Pyruvate + NADH + H+ (R00703, EC 1.1.1.27). Catalysed by L-lactate dehydrogenase: Acid345_1483.
  Ethanol <=> Acetaldehyde. Ethanol + NADP+ <=> Acetaldehyde + NADPH + H+ (R00746, EC 1.1.1.2). Catalysed by alcohol dehydrogenase (NADP+): Acid345_1946.
  Ethanol <=> Acetaldehyde. Ethanol + NAD+ <=> Acetaldehyde + NADH + H+ (R00754, EC 1.1.1.1). Catalysed by acetaldehyde dehydrogenase / alcohol dehydrogenase: Acid345_0379.
  5-Phosphoribosylamine <=> 5-Phospho-alpha-D-ribose 1-diphosphate. 5-Phosphoribosylamine + Diphosphate + L-Glutamate <=> L-Glutamine + 5-Phospho-alpha-D-ribose 1-diphosphate + H2O (R01072, EC 2.4.2.14). Catalysed by amidophosphoribosyltransferase: Acid345_4621.
  L-Leucine <=> 4-Methyl-2-oxopentanoate. L-Leucine + 2-Oxoglutarate <=> 4-Methyl-2-oxopentanoate + L-Glutamate (R01090, EC 2.6.1.42). Catalysed by branched-chain amino acid aminotransferase: Acid345_0712.
  alpha-D-Glucose <=> beta-D-Glucose (R01602, EC 5.1.3.3). Catalysed by aldose 1-epimerase: Acid345_0321, Acid345_1147.
  beta-D-Glucose <=> beta-D-Glucose 6-phosphate. ATP + beta-D-Glucose <=> ADP + beta-D-Glucose 6-phosphate (R01600, EC 2.7.1.2). Catalysed by glucokinase: Acid345_0003, Acid345_0282, Acid345_0651, Acid345_2078, Acid345_3865.
  Apo-[acyl-carrier protein] <=> Acyl-carrier protein. CoA + Apo-[acyl-carrier protein] <=> Adenosine 3',5'-bisphosphate + Acyl-carrier protein (R01625, EC 2.7.8.7). Catalysed by holo-[acyl-carrier protein] synthase: Acid345_4518.
  alpha-D-Glucose <=> alpha-D-Glucose 6-phosphate. ATP + alpha-D-Glucose <=> ADP + alpha-D-Glucose 6-phosphate (R01786, EC 2.7.1.2). Catalysed by glucokinase: Acid345_0003, Acid345_0282, Acid345_0651, Acid345_2078, Acid345_3865.
  N-Acetylornithine <=> N-Acetyl-L-glutamate 5-semialdehyde. N-Acetylornithine + 2-Oxoglutarate <=> N-Acetyl-L-glutamate 5-semialdehyde + L-Glutamate (R02283, EC 2.6.1.11). Catalysed by acetylornithine/N-succinyldiaminopimelate aminotransferase: Acid345_0626.
  Bilirubin beta-diglucuronide <=> D-Urobilinogen. Bilirubin beta-diglucuronide + 2 H2O + 3 Reduced acceptor <=> D-Urobilinogen + 2 D-Glucuronate + 3 Acceptor (R04979, EC 3.2.1.31). Catalysed by beta-glucuronidase: Acid345_0579.
  Prunasin <=> Mandelonitrile. Prunasin + H2O <=> Mandelonitrile + D-Glucose (R02558, EC 3.2.1.21). Catalysed by beta-glucosidase: Acid345_0530, Acid345_2110, Acid345_2378, Acid345_3246, Acid345_4061, Acid345_4152; beta-glucosidase: Acid345_4014.
  Long-chain alcohol <=> Wax ester. Long-chain acyl-CoA + Long-chain alcohol <=> CoA + Wax ester (R13459, EC 2.3.1.75). Catalysed by wax synthase / diacylglycerol O-acyltransferase: Acid345_0357.
  Prunasin <=> Amygdalin. Prunasin + D-Glucose <=> Amygdalin + H2O (R02985, EC 3.2.1.21). Catalysed by beta-glucosidase: Acid345_0530, Acid345_2110, Acid345_2378, Acid345_3246, Acid345_4061, Acid345_4152; beta-glucosidase: Acid345_4014.
  (S)-3-Hydroxybutanoyl-CoA <=> Crotonoyl-CoA. (S)-3-Hydroxybutanoyl-CoA <=> Crotonoyl-CoA + H2O (R03026, EC 4.2.1.150). Catalysed by short-chain-enoyl-CoA hydratase: Acid345_1213.
  5-Phosphoribosylamine <=> 5'-Phosphoribosylglycinamide. ATP + 5-Phosphoribosylamine + Glycine <=> ADP + Orthophosphate + 5'-Phosphoribosylglycinamide (R04144, EC 6.3.4.13). Catalysed by phosphoribosylamine---glycine ligase: Acid345_0231.
  5'-Phosphoribosylglycinamide <=> 5'-Phosphoribosyl-N-formylglycinamide. 10-Formyltetrahydrofolate + 5'-Phosphoribosylglycinamide <=> Tetrahydrofolate + 5'-Phosphoribosyl-N-formylglycinamide (R04325, EC 2.1.2.2). Catalysed by phosphoribosylglycinamide formyltransferase 1: Acid345_3012.
  5'-Phosphoribosyl-N-formylglycinamide <=> 2-(Formamido)-N1-(5'-phosphoribosyl)acetamidine. ATP + 5'-Phosphoribosyl-N-formylglycinamide + L-Glutamine + H2O <=> ADP + Orthophosphate + 2-(Formamido)-N1-(5'-phosphoribosyl)acetamidine + L-Glutamate (R04463, EC 6.3.5.3). Catalysed by phosphoribosylformylglycinamidine synthase subunit PurS: Acid345_0998; phosphoribosylformylglycinamidine synthase subunit PurQ / glutaminase: Acid345_2235; phosphoribosylformylglycinamidine synthase subunit PurL: Acid345_4622.
  2-(Formamido)-N1-(5'-phosphoribosyl)acetamidine <=> Aminoimidazole ribotide. ATP + 2-(Formamido)-N1-(5'-phosphoribosyl)acetamidine <=> ADP + Orthophosphate + Aminoimidazole ribotide (R04208, EC 6.3.3.1). Catalysed by phosphoribosylformylglycinamidine cyclo-ligase: Acid345_3011.
  5-Carboxyamino-1-(5-phospho-D-ribosyl)imidazole <=> 1-(5-Phospho-D-ribosyl)-5-amino-4-imidazolecarboxylate (R07405, EC 5.4.99.18). Catalysed by 5-(carboxyamino)imidazole ribonucleotide mutase: Acid345_4553.
  1-(5-Phospho-D-ribosyl)-5-amino-4-imidazolecarboxylate <=> 1-(5'-Phosphoribosyl)-5-amino-4-(N-succinocarboxamide)-imidazole. ATP + 1-(5-Phospho-D-ribosyl)-5-amino-4-imidazolecarboxylate + L-Aspartate <=> ADP + Orthophosphate + 1-(5'-Phosphoribosyl)-5-amino-4-(N-succinocarboxamide)-imidazole (R04591, EC 6.3.2.6). Catalysed by phosphoribosylaminoimidazole-succinocarboxamide synthase: Acid345_2258.
  1-(5'-Phosphoribosyl)-5-amino-4-(N-succinocarboxamide)-imidazole <=> 1-(5'-Phosphoribosyl)-5-amino-4-imidazolecarboxamide. 1-(5'-Phosphoribosyl)-5-amino-4-(N-succinocarboxamide)-imidazole <=> Fumarate + 1-(5'-Phosphoribosyl)-5-amino-4-imidazolecarboxamide (R04559, EC 4.3.2.2). Catalysed by adenylosuccinate lyase: Acid345_2952.
  1-(5'-Phosphoribosyl)-5-amino-4-imidazolecarboxamide <=> 1-(5'-Phosphoribosyl)-5-formamido-4-imidazolecarboxamide. 10-Formyltetrahydrofolate + 1-(5'-Phosphoribosyl)-5-amino-4-imidazolecarboxamide <=> Tetrahydrofolate + 1-(5'-Phosphoribosyl)-5-formamido-4-imidazolecarboxamide (R04560, EC 2.1.2.3). Catalysed by phosphoribosylaminoimidazolecarboxamide formyltransferase / IMP cyclohydrolase: Acid345_4470.
  Homoisocitrate <=> (Z)-But-1-ene-1,2,4-tricarboxylate. Homoisocitrate <=> (Z)-But-1-ene-1,2,4-tricarboxylate + H2O (R04371, EC 4.2.1.36). Catalysed by homoaconitate hydratase: Acid345_2965.
  2-Octaprenyl-6-methoxy-1,4-benzoquinone <=> 2-Octaprenyl-3-methyl-6-methoxy-1,4-benzoquinone. 2-Octaprenyl-6-methoxy-1,4-benzoquinone + S-Adenosyl-L-methionine <=> 2-Octaprenyl-3-methyl-6-methoxy-1,4-benzoquinone + S-Adenosyl-L-homocysteine (R04990). Catalysed by demethylmenaquinone methyltransferase / 2-methoxy-6-polyprenyl-1,4-benzoquinol methylase: Acid345_2248.
  Diplopterol <=> Squalene. Squalene + H2O <=> Diplopterol (R07323, EC 4.2.1.129). Catalysed by squalene-hopene/tetraprenyl-beta-curcumene cyclase: Acid345_1740.
  dTDP-6-deoxy-beta-L-talose <=> dTDP-L-rhamnose (R10279, EC 5.1.3.25). Catalysed by dTDP-L-rhamnose 4-epimerase: Acid345_3265.
  UDP-glucose <=> D-Glucose 1-phosphate. UTP + D-Glucose 1-phosphate <=> Diphosphate + UDP-glucose (R00289, EC 2.7.7.9). Catalysed by UTP--glucose-1-phosphate uridylyltransferase: Acid345_4550.
  D-Fructose <=> D-Fructose 6-phosphate. ATP + D-Fructose <=> ADP + D-Fructose 6-phosphate (R00760, EC 2.7.1.4). Catalysed by fructokinase: Acid345_1054.
  Sucrose <=> D-Fructose. Sucrose + H2O <=> D-Fructose + D-Glucose (R00801, EC 3.2.1.20). Catalysed by alpha-glucosidase: Acid345_0356, Acid345_0650, Acid345_0921.
  (S)-3-Methyl-2-oxopentanoic acid + Enzyme N6-(lipoyl)lysine <=> [Dihydrolipoyllysine-residue (2-methylpropanoyl)transferase] S-(2-methylbutanoyl)dihydrolipoyllysine + CO2 (R04225, EC 1.2.4.4). Catalysed by 2-oxoisovalerate dehydrogenase E1 component: Acid345_1786.
  Prephytoene diphosphate <=> all-trans-Phytoene + Diphosphate (R07270, EC 2.5.1.32). Catalysed by 15-cis-phytoene synthase: Acid345_1746.
  Enzyme N6-(dihydrolipoyl)lysine + NAD+ <=> Enzyme N6-(lipoyl)lysine + NADH + H+ (R07618, EC 1.8.1.4). Catalysed by dihydrolipoyl dehydrogenase: Acid345_2790, Acid345_4304.

[Other genes on the map]
  Acid345_1196: pyruvate phosphate dikinase [K01006; EC 2.7.9.1]
  Acid345_4145: phosphate:acyl-[acyl carrier protein] acyltransferase [K03621; EC 2.3.1.274]
  Acid345_1941: Nitrilase/cyanide hydratase and apolipoprotein N-acyltransferase [K12251; EC 3.5.1.53]
  Acid345_0319: ASPIC/UnbV [K21162]
  Acid345_0425: conserved hypothetical protein [K21162]
  Acid345_0824: ASPIC/UnbV [K21162]
  Acid345_0909: ASPIC/UnbV [K21162]
  Acid345_0919: ASPIC/UnbV [K21162]
  Acid345_0920: ASPIC/UnbV [K21162]
  Acid345_1684: ASPIC/UnbV [K21162]
  Acid345_1690: Integrin-like protein [K21162]

[Modules complete in this genome]
  Valine/isoleucine biosynthesis, pyruvate => valine / 2-oxobutanoate => isoleucine (M00019)
  Cysteine biosynthesis, serine => cysteine (M00021)
  Shikimate pathway, phosphoenolpyruvate + erythrose-4P => chorismate (M00022)
  Tryptophan biosynthesis, chorismate => tryptophan (M00023)
  Glyoxylate cycle (M00012)
  Threonine biosynthesis, aspartate => homoserine => threonine (M00018)
  Leucine biosynthesis, 2-oxoisovalerate => 2-oxoisocaproate (M00432)

[Related pathways]
  Glycolysis / Gluconeogenesis; Citrate cycle (TCA cycle); Pentose phosphate pathway; Ascorbate and aldarate metabolism; Mycolic acid biosynthesis; Ubiquinone and other terpenoid-quinone biosynthesis; Arginine biosynthesis; Purine metabolism; Alanine, aspartate and glutamate metabolism; Glycine, serine and threonine metabolism; Monobactam biosynthesis; Cysteine and methionine metabolism; Valine, leucine and isoleucine degradation; Valine, leucine and isoleucine biosynthesis; Lysine biosynthesis; Penicillin and cephalosporin biosynthesis; Carbapenem biosynthesis; Histidine metabolism; Tryptophan metabolism; Phenylalanine, tyrosine and tryptophan biosynthesis; Novobiocin biosynthesis; Phenazine biosynthesis; Cyanoamino acid metabolism; Starch and sucrose metabolism; Streptomycin biosynthesis; Polyketide sugar unit biosynthesis; Acarbose and validamycin biosynthesis; Glycerolipid metabolism; Glycerophospholipid metabolism; alpha-Linolenic acid metabolism; Glyoxylate and dicarboxylate metabolism; Butanoate metabolism; Riboflavin metabolism; Pantothenate and CoA biosynthesis; Porphyrin metabolism; Terpenoid backbone biosynthesis; Carotenoid biosynthesis; Sesquiterpenoid and triterpenoid biosynthesis; Biosynthesis of various plant secondary metabolites
